Glutamate metabolism in an organism or community that the file does not name
Subsystem of SRR9222088.asm1 (Gibbons-Lab/2021_microbiome_course_data), a genome-scale metabolic model of an organism or community that the file does not name. It holds 7 reactions and 13 genes.
The model file names no subsystems; reactions are grouped by the subsystem or pathway that their identifiers have in BiGG, VMH, KEGG or MetaCyc, so a group may be only a fragment of its pathway.

reaction | equation | compartment | EC | gene rule | PMID
GLUNpp: Glutaminase | L-Glutamine + H2O -> L-Glutamate + Ammonium | periplasm | 1.4.1.13, 1.4.7.1, 3.5.1.2, 3.5.1.38, 4.3.3.6, 6.3.4.2, 6.3.5.2, 6.3.5.4, 6.3.5.5 | k141_207_53 or k141_210_19 or k141_301_11 | -
UDPACGLP: UDP N acetylglucosamine diphosphorylase | N-Acetyl-D-glucosamine 1-phosphate + H+ + UTP <-> Diphosphate + UDP-N-acetyl-D-galactosamine | cytosol | 2.7.7.23 | k141_131_47 | -
GLNS: Glutamine synthetase | ATP + L-Glutamate + Ammonium -> ADP + L-Glutamine + H+ + Phosphate | cytosol | 6.3.1.2 | k141_323_21 | -
GLUN: Glutaminase | L-Glutamine + H2O -> L-Glutamate + Ammonium | cytosol | 1.4.1.13, 1.4.7.1, 3.5.1.2, 3.5.1.38, 4.3.3.6, 6.3.4.2, 6.3.5.2, 6.3.5.4, 6.3.5.5 | k141_207_59 or k141_207_61 or k141_257_13 or k141_301_11 or k141_323_34 | -
GLUDy: Glutamate dehydrogenase (NADP) | L-Glutamate + H2O + NADP+ <-> 2-Oxoglutarate + H+ + NADPH + Ammonium | cytosol | 1.4.1.13, 1.4.1.3, 1.4.1.4 | k141_94_72 and k141_94_73 | -
GLUSx: Glutamate synthase  NADH2 | 2-Oxoglutarate + L-Glutamine + H+ + NADH -> 2 L-Glutamate + NAD+ | cytosol | 1.4.1.14 | k141_241_10 or k141_257_13 or k141_94_73 or (k141_94_72 and k141_94_73) | -
GLUSy: Glutamate synthase (NADPH) | 2-Oxoglutarate + L-Glutamine + H+ + NADPH -> 2 L-Glutamate + NADP+ | cytosol | 1.4.1.13 | k141_241_10 or k141_257_13 or k141_94_73 or (k141_120_54 and k141_94_73) or (k141_94_72 and k141_94_73) | -